Pathway: Nitrogen cycle - Escherichia coli APEC O78 (APEC)
KEGG pathway ecoa01310
Organism: Escherichia coli APEC O78 (APEC) (Prokaryotes > Bacteria > Enterobacteria > Escherichia)
The steps and any description are KEGG's general ones. This genome's genes are matched to them by orthology.
Class: Pathway map

This map is essentially the same as map00910 Nitrogen metabolism, but an emphasis here is how chemical compounds are transformed as a biogeochemical cycle and how different microorganisms are involved in specific transformation processes represented by KEGG module M numbers. They include: nitrogen fixation of converting atmospheric nitrogen to ammonia by diazotrophs, such as Rhizobium and Klebsiella, nitrification or oxidation of ammonia to nitrite and nitrate by denitrifying bacteria, such as Nitrosospira, denitrification or reduction of nitrate ultimately to molecular nitrogen by denitrifying bacteria, such as Pseudomonas, dissimilatory nitrate reduction from nitrate to ammonia by many bacteria including Enterobacteria, and annamox or anaerobic ammonium oxidation for conversion of nitrite and ammonium ion directly to molecular nitrogen by certain Planctomycetota. In the nitrogen cycle, eukaryotes are involved only in the energy-consuming assimilatory nitrate reduction. More details of organism groups responsible for each transformation step can be viewed from Taxonomy mapping.

## Dissimilatory nitrate reduction, nitrate => ammonia (module M00530, complete in this genome)
(1) Nitrate => Nitrite. Nitrite + Acceptor + H2O <=> Nitrate + Reduced acceptor (R00798, EC 1.7.99.-). Catalysed by nitrate reductase / nitrite oxidoreductase, alpha subunit: APECO78_10005, APECO78_11060; nitrate reductase / nitrite oxidoreductase, beta subunit: narH (APECO78_10010), narY (APECO78_11055); nitrate reductase gamma subunit: APECO78_10020, APECO78_11045; nitrate reductase (cytochrome): APECO78_14860; nitrate reductase (cytochrome), electron transfer subunit: APECO78_14845. Alternatively: Nitrate + Hydroquinone <=> Nitrite + Quinone + H2O (R09497, EC 1.7.5.1). Catalysed by nitrate reductase / nitrite oxidoreductase, alpha subunit: APECO78_10005, APECO78_11060; nitrate reductase / nitrite oxidoreductase, beta subunit: narH, narY; nitrate reductase gamma subunit: APECO78_10020, APECO78_11045. Alternatively: 2 Ferrocytochrome + Nitrate <=> 2 Ferricytochrome + Nitrite + H2O (R03071, EC 1.9.6.1). Catalysed by nitrate reductase (cytochrome): APECO78_14860.
(2) Nitrite => Ammonia. Ammonia + 3 NAD+ + 2 H2O <=> Nitrite + 3 NADH + 3 H+ (R00787, EC 1.7.1.15). Catalysed by nitrite reductase (NADH) large subunit: APECO78_20620; nitrite reductase (NADH) small subunit: APECO78_20625. Alternatively: Ammonia + 2 H2O + 6 Ferricytochrome c <=> Nitrite + 6 Ferrocytochrome c + 6 H+ (R05712, EC 1.7.2.2). Catalysed by nitrite reductase (cytochrome c-552): APECO78_01265.

## Modules complete in this genome
  Dissimilatory nitrate reduction, nitrate => ammonia (M00530)
